Primary bile acid biosynthesis in an organism or community that the file does not name
Subsystem of Automatically generated from KEGG database (eljungqvist/eciGEL), a genome-scale metabolic model of an organism or community that the file does not name. It holds 4 reactions and 1 gene.

reaction | equation | compartment | EC | gene rule | PMID
R08734: 3alpha,7alpha,12alpha-trihydroxy-5beta-cholestan-26-oyl-CoA 25-epimerase | (25R)-3alpha,7alpha,12alpha-Trihydroxy-5beta-cholestan-26-oyl-CoA → (25S)-3alpha,7alpha,12alpha-Trihydroxy-5beta-cholestan-26-oyl-CoA | cytosol | 5.1.99.4 | IB49_16830 | -
R08734_REV: 3alpha,7alpha,12alpha-trihydroxy-5beta-cholestan-26-oyl-CoA 25-epimerase (reversible) | (25S)-3alpha,7alpha,12alpha-Trihydroxy-5beta-cholestan-26-oyl-CoA → (25R)-3alpha,7alpha,12alpha-Trihydroxy-5beta-cholestan-26-oyl-CoA | cytosol | 5.1.99.4 | IB49_16830 | -
R08739: 3alpha,7alpha-dihydroxy-5beta-cholestanoyl-CoA 25-epimerase | (25R)-3alpha,7alpha-Dihydroxy-5beta-cholestanoyl-CoA → (25S)-3alpha,7alpha-Dihydroxy-5beta-cholestanoyl-CoA | cytosol | 5.1.99.4 | IB49_16830 | -
R08739_REV: 3alpha,7alpha-dihydroxy-5beta-cholestanoyl-CoA 25-epimerase (reversible) | (25S)-3alpha,7alpha-Dihydroxy-5beta-cholestanoyl-CoA → (25R)-3alpha,7alpha-Dihydroxy-5beta-cholestanoyl-CoA | cytosol | 5.1.99.4 | IB49_16830 | -